AGORA 1.03 Actinomyces odontolyticus ATCC 17982: Vitamin B2 metabolism
Organism: Actinomyces odontolyticus ATCC 17982
6 reactions and 7 genes.

- 4 Fe2+ + 4 H+ + O2 -> 4 Fe3+ + 2 H2O in the cytosol. Ferroxidase (EC 1.16.3.1), encoded by 411466.7.peg.880.
- ATP + GTP -> AMP + Guanosine 3-diphosphate 5-triphosphate + H+ in the cytosol. GTP diphosphokinase (EC 2.7.6.5), encoded by 411466.7.peg.1267.
- H2O + NMN -> phosphate + N-Ribosylnicotinamide in the cytosol. 5-Nucleotidase (dTMP) (EC 3.1.3.35, 3.1.3.5, 3.1.3.89), encoded by 411466.7.peg.240 or 411466.7.peg.694.
- ATP + Riboflavin -> ADP + FMN + H+ in the cytosol. Riboflavin Kinase (EC 2.7.1.26), encoded by 411466.7.peg.1468.
- ATP + FMN + H+ -> FAD + Diphosphate in the cytosol. FMN Adenylyltransferase (EC 2.7.7.2), encoded by 411466.7.peg.1468.
- FMN + H+ + NADPH -> Reduced FMN + NADP+ in the cytosol. FMN reductase (EC 1.5.1.-, 1.5.1.38, 1.5.1.39), encoded by 411466.7.peg.1958 or 411466.7.peg.710.

Genes: 411466.7.peg.880, 411466.7.peg.1468, 411466.7.peg.1958, 411466.7.peg.710, 411466.7.peg.1267, 411466.7.peg.240, 411466.7.peg.694